Transport reactions in Homo sapiens (part 4 of 21)
Subsystem of blankName (saracardoso/Metabolic_Models), a genome-scale metabolic model of Homo sapiens. It holds 4034 reactions and 586 genes.

445. Transport of Prostaglandin J2, Diffusion (MAR10135)
   prostaglandin J2 [cytosol] <=> prostaglandin J2 [extracellular]

446. MAR05446
   ATP [cytosol] + H2O [cytosol] + urate [cytosol] => ADP [cytosol] + H+ [cytosol] + Pi [cytosol] + urate [extracellular]
   Genes: ABCC4
   Evidence: PMID 16586096 Closed in the default model.

447. MAR09198
   urate [extracellular] => urate [cytosol]
   Genes: SLC2A9 Closed in the default model.

448. Propionate Transport, Diffusion (MAR01641)
   propanoate [cytosol] => propanoate [mitochondria]
   Evidence: PMID 8135845 Closed in the default model.

449. MAR06045
   (R)-3-hydroxybutanoate [cytosol] + propanoate [extracellular] => (R)-3-hydroxybutanoate [extracellular] + propanoate [cytosol]
   Genes: SLC16A8 or SLC16A6 or SLC16A7 or SLC16A3 or SLC16A1 or SLC16A4 or SLC16A5
   Evidence: PMID 12739169 Closed in the default model.

450. Propionate Transport, Diffusion (MAR01640)
   propanoate [extracellular] => propanoate [cytosol]
   Evidence: PMID 8135845 Closed in the default model.

451. Propionate Transport by Smct1 (MAR09900)
   Na+ [extracellular] + propanoate [extracellular] => Na+ [cytosol] + propanoate [cytosol]
   Genes: SLC5A8 Closed in the default model.

452. Pyruvate Transport by Smct1 (MAR09902)
   Na+ [extracellular] + pyruvate [extracellular] => Na+ [cytosol] + pyruvate [cytosol]
   Genes: SLC5A8 Closed in the default model.

453. MAR06035
   acetate [cytosol] + retinoate [extracellular] => acetate [extracellular] + retinoate [cytosol]
   Genes: SLC16A8 or SLC16A6 or SLC16A7 or SLC16A3 or SLC16A1 or SLC16A4 or SLC16A5
   Evidence: PMID 12739169 Closed in the default model.

454. MAR06053
   (R)-3-hydroxybutanoate [cytosol] + retinoate [extracellular] => (R)-3-hydroxybutanoate [extracellular] + retinoate [cytosol]
   Genes: SLC16A8 or SLC16A6 or SLC16A7 or SLC16A3 or SLC16A1 or SLC16A4 or SLC16A5
   Evidence: PMID 12739169 Closed in the default model.

455. MAR04977
   acetoacetate [cytosol] + H+ [cytosol] => acetoacetate [mitochondria] + H+ [mitochondria]
   Genes: SLC16A1
   Evidence: PMID 12739169, 18305372

456. Acetoacetate Intracellular Transport Unknown Mechanism (MAR00056), EC 2.3.1.16
   acetoacetate [cytosol] => acetoacetate [peroxisome] Closed in the default model.

457. MAR06052
   (R)-3-hydroxybutanoate [cytosol] + butyrate [extracellular] => (R)-3-hydroxybutanoate [extracellular] + butyrate [cytosol]
   Genes: SLC16A8 or SLC16A6 or SLC16A7 or SLC16A3 or SLC16A1 or SLC16A4 or SLC16A5
   Evidence: PMID 12739169 Closed in the default model.

458. Butyrate Transport by Smct1 (MAR09874)
   butyrate [extracellular] + Na+ [extracellular] => butyrate [cytosol] + Na+ [cytosol]
   Genes: SLC5A8 Closed in the default model.

459. MAR05292
   acetate [cytosol] <=> acetate [mitochondria]
   Genes: SLC16A12 or SLC16A9 or SLC16A13
   Evidence: PMID 11004451, 911815

460. MAR08496
   acetate [cytosol] <=> acetate [Golgi apparatus]
   Genes: SLC16A12 or SLC16A9 or SLC16A13

461. Acetate Mitochondrial Transport via Proton Symport (MAR00061), EC 2.1.1.4
   acetate [cytosol] + H+ [cytosol] => acetate [mitochondria] + H+ [mitochondria]
   Evidence: PMID 10198029, 15755952 Closed in the default model.

462. MAR06194
   HCO3- [cytosol] + prostaglandin E3 [extracellular] + S-glutathionyl-2-4-dinitrobenzene [cytosol] => HCO3- [extracellular] + prostaglandin E3 [cytosol] + S-glutathionyl-2-4-dinitrobenzene [extracellular]
   Genes: SLCO1B1
   Evidence: PMID 14579113, 11076396 Closed in the default model.

463. Transport of Prostaglandin E3, Intracellular (MAR10139)
   prostaglandin E3 [nucleus] <=> prostaglandin E3 [cytosol]

464. MAR06195
   HCO3- [cytosol] + prostaglandin E3 [extracellular] + S-glutathionyl-ethacrynic acid [cytosol] => HCO3- [extracellular] + prostaglandin E3 [cytosol] + S-glutathionyl-ethacrynic acid [extracellular]
   Genes: SLCO1B1
   Evidence: PMID 14579113, 11076396 Closed in the default model.

465. MAR08934
   ATP [cytosol] + H2O [cytosol] + prostaglandin E1 [cytosol] => ADP [cytosol] + H+ [cytosol] + Pi [cytosol] + prostaglandin E1 [extracellular]
   Genes: ABCC4 Closed in the default model.

466. MAR06190
   glutathionyl-leukotriene C4 [cytosol] + HCO3- [cytosol] + prostaglandin E1 [extracellular] => glutathionyl-leukotriene C4 [extracellular] + HCO3- [extracellular] + prostaglandin E1 [cytosol]
   Genes: SLCO1B1
   Evidence: PMID 14579113, 11076396 Closed in the default model.

467. MAR06191
   HCO3- [cytosol] + prostaglandin E1 [extracellular] + S-glutathionyl-2-4-dinitrobenzene [cytosol] => HCO3- [extracellular] + prostaglandin E1 [cytosol] + S-glutathionyl-2-4-dinitrobenzene [extracellular]
   Genes: SLCO1B1
   Evidence: PMID 14579113, 11076396 Closed in the default model.

468. MAR06192
   HCO3- [cytosol] + prostaglandin E1 [extracellular] + S-glutathionyl-ethacrynic acid [cytosol] => HCO3- [extracellular] + prostaglandin E1 [cytosol] + S-glutathionyl-ethacrynic acid [extracellular]
   Genes: SLCO1B1
   Evidence: PMID 14579113, 11076396 Closed in the default model.

469. MAR06268
   prostaglandin E1 [extracellular] => prostaglandin E1 [cytosol]
   Genes: SLCO2A1 or SLCO3A1
   Evidence: PMID 12883891, 12856180, 11023036, 1554704, 18021224, 4553030, 793184, 8725559, 8781017, 12739169 Closed in the default model.

470. MAR08933
   HCO3- [cytosol] + prostaglandin E1 [extracellular] => HCO3- [extracellular] + prostaglandin E1 [cytosol]
   Genes: SLCO2A1 Closed in the default model.

471. MAR01331
   prostaglandin D2 [cytosol] <=> prostaglandin D2 [endoplasmic reticulum]

472. MAR06262
   prostaglandin B2 [cytosol] => prostaglandin B2 [extracellular]
   Genes: SLC22A10
   Evidence: PMID 12883891, 12856180, 11023036, 1554704, 18021224, 4553030, 793184, 8725559, 8781017, 12739169 Closed in the default model.

473. MAR06172
   glutathionyl-leukotriene C4 [cytosol] + HCO3- [cytosol] + prostaglandin B2 [extracellular] => glutathionyl-leukotriene C4 [extracellular] + HCO3- [extracellular] + prostaglandin B2 [cytosol]
   Genes: SLCO1B1
   Evidence: PMID 14579113, 11076396 Closed in the default model.

474. MAR06173
   HCO3- [cytosol] + prostaglandin B2 [extracellular] + S-glutathionyl-2-4-dinitrobenzene [cytosol] => HCO3- [extracellular] + prostaglandin B2 [cytosol] + S-glutathionyl-2-4-dinitrobenzene [extracellular]
   Genes: SLCO1B1
   Evidence: PMID 14579113, 11076396 Closed in the default model.

475. MAR06174
   HCO3- [cytosol] + prostaglandin B2 [extracellular] + S-glutathionyl-ethacrynic acid [cytosol] => HCO3- [extracellular] + prostaglandin B2 [cytosol] + S-glutathionyl-ethacrynic acid [extracellular]
   Genes: SLCO1B1
   Evidence: PMID 14579113, 11076396 Closed in the default model.

476. MAR06259
   prostaglandin A1 [cytosol] => prostaglandin A1 [extracellular]
   Genes: SLC22A10
   Evidence: PMID 12883891, 12856180, 11023036, 1554704, 18021224, 4553030, 793184, 8725559, 8781017, 12739169 Closed in the default model.

477. MAR06163
   glutathionyl-leukotriene C4 [cytosol] + HCO3- [cytosol] + prostaglandin A1 [extracellular] => glutathionyl-leukotriene C4 [extracellular] + HCO3- [extracellular] + prostaglandin A1 [cytosol]
   Genes: SLCO1B1
   Evidence: PMID 14579113, 11076396 Closed in the default model.

478. MAR06164
   HCO3- [cytosol] + prostaglandin A1 [extracellular] + S-glutathionyl-2-4-dinitrobenzene [cytosol] => HCO3- [extracellular] + prostaglandin A1 [cytosol] + S-glutathionyl-2-4-dinitrobenzene [extracellular]
   Genes: SLCO1B1
   Evidence: PMID 14579113, 11076396 Closed in the default model.

479. MAR06165
   HCO3- [cytosol] + prostaglandin A1 [extracellular] + S-glutathionyl-ethacrynic acid [cytosol] => HCO3- [extracellular] + prostaglandin A1 [cytosol] + S-glutathionyl-ethacrynic acid [extracellular]
   Genes: SLCO1B1
   Evidence: PMID 14579113, 11076396 Closed in the default model.

480. MAR06255
   leukotriene B4 [cytosol] => leukotriene B4 [extracellular]
   Genes: SLC22A10
   Evidence: PMID 12883891, 12856180, 11023036, 1554704, 18021224, 4553030, 793184, 8725559, 8781017, 12739169 Closed in the default model.

481. MAR06151
   glutathionyl-leukotriene C4 [cytosol] + HCO3- [cytosol] + leukotriene B4 [extracellular] => glutathionyl-leukotriene C4 [extracellular] + HCO3- [extracellular] + leukotriene B4 [cytosol]
   Genes: SLCO1B1
   Evidence: PMID 14579113, 11076396 Closed in the default model.

482. MAR01104
   leukotriene B4 [cytosol] <=> leukotriene B4 [peroxisome]

483. MAR08915
   leukotriene B4 [cytosol] <=> leukotriene B4 [endoplasmic reticulum]

484. MAR06152
   HCO3- [cytosol] + leukotriene B4 [extracellular] + S-glutathionyl-2-4-dinitrobenzene [cytosol] => HCO3- [extracellular] + leukotriene B4 [cytosol] + S-glutathionyl-2-4-dinitrobenzene [extracellular]
   Genes: SLCO1B1
   Evidence: PMID 14579113, 11076396 Closed in the default model.

485. MAR06153
   HCO3- [cytosol] + leukotriene B4 [extracellular] + S-glutathionyl-ethacrynic acid [cytosol] => HCO3- [extracellular] + leukotriene B4 [cytosol] + S-glutathionyl-ethacrynic acid [extracellular]
   Genes: SLCO1B1
   Evidence: PMID 14579113, 11076396 Closed in the default model.

486. MAR06254
   leukotriene A4 [cytosol] => leukotriene A4 [extracellular]
   Genes: SLC22A10
   Evidence: PMID 12883891, 12856180, 11023036, 1554704, 18021224, 4553030, 793184, 8725559, 8781017, 12739169 Closed in the default model.

487. MAR06148
   glutathionyl-leukotriene C4 [cytosol] + HCO3- [cytosol] + leukotriene A4 [extracellular] => glutathionyl-leukotriene C4 [extracellular] + HCO3- [extracellular] + leukotriene A4 [cytosol]
   Genes: SLCO1B1
   Evidence: PMID 14579113, 11076396 Closed in the default model.

488. MAR01094
   leukotriene A4 [cytosol] => leukotriene A4 [nucleus] Closed in the default model.

489. MAR08914
   leukotriene A4 [cytosol] <=> leukotriene A4 [endoplasmic reticulum]

490. MAR06149
   HCO3- [cytosol] + leukotriene A4 [extracellular] + S-glutathionyl-2-4-dinitrobenzene [cytosol] => HCO3- [extracellular] + leukotriene A4 [cytosol] + S-glutathionyl-2-4-dinitrobenzene [extracellular]
   Genes: SLCO1B1
   Evidence: PMID 14579113, 11076396 Closed in the default model.

491. MAR06150
   HCO3- [cytosol] + leukotriene A4 [extracellular] + S-glutathionyl-ethacrynic acid [cytosol] => HCO3- [extracellular] + leukotriene A4 [cytosol] + S-glutathionyl-ethacrynic acid [extracellular]
   Genes: SLCO1B1
   Evidence: PMID 14579113, 11076396 Closed in the default model.

492. MAR06530
   chloride [extracellular] + 2 sulfate [cytosol] => chloride [cytosol] + 2 sulfate [extracellular]
   Genes: SLC26A6

493. MAR07699
   2 Na+ [extracellular] + sulfate [extracellular] => 2 Na+ [cytosol] + sulfate [cytosol]
   Genes: SLC13A1 or SLC13A4 Closed in the default model.

494. MAR04863
   succinate [cytosol] + sulfate [mitochondria] <=> succinate [mitochondria] + sulfate [cytosol]
   Genes: SLC25A10
   Evidence: PMID 14598172, 10585886, 4424886, 4441366, 5099217, 8329439

495. MAR04864
   succinate [cytosol] + sulfite [mitochondria] <=> succinate [mitochondria] + sulfite [cytosol]
   Genes: SLC25A10
   Evidence: PMID 14598172, 10585886, 4424886, 4441366, 5099217, 8329439

496. MAR03951
   Na+ [cytosol] + sulfite [cytosol] => Na+ [extracellular] + sulfite [extracellular] Closed in the default model.

497. Transport of Methylmalonate, Antiport with Sulphite (MAR10363)
   methylmalonate [cytosol] + sulfite [extracellular] => sulfite [cytosol] + methylmalonate [extracellular]
   Evidence: PMID 18213522 Closed in the default model.

498. Transport of Methylmalonate, Antiport with Sulphate (MAR10364)
   methylmalonate [cytosol] + sulfate [extracellular] <=> sulfate [cytosol] + methylmalonate [extracellular]
   Evidence: PMID 18213522

499. Transport of Methylmalonate, Antiport with Thio-Sulphate (MAR10365)
   methylmalonate [cytosol] + thiosulfate [extracellular] <=> thiosulfate [cytosol] + methylmalonate [extracellular]
   Evidence: PMID 18213522

500. MAR06522
   malate [cytosol] + thiosulfate [mitochondria] <=> malate [mitochondria] + thiosulfate [cytosol]
   Genes: SLC25A10

501. MAR03949
   malate [mitochondria] + OAA [cytosol] => malate [cytosol] + OAA [mitochondria] Closed in the default model.

502. MAR04865
   malate [cytosol] + Pi [mitochondria] => malate [mitochondria] + Pi [cytosol]
   Genes: SLC25A10
   Evidence: PMID 14598172, 10585886, 4424886, 4441366, 5099217, 8329439

503. MAR04867
   malate [cytosol] + sulfate [mitochondria] <=> malate [mitochondria] + sulfate [cytosol]
   Genes: SLC25A10
   Evidence: PMID 14598172, 10585886, 4424886, 4441366, 5099217, 8329439

504. MAR04868
   malate [cytosol] + sulfite [mitochondria] <=> malate [mitochondria] + sulfite [cytosol]
   Genes: SLC25A10
   Evidence: PMID 14598172, 10585886, 4424886, 4441366, 5099217, 8329439

505. MAR04184, EC 1.8.2.1
   2 ferricytochrome C [mitochondria] + H2O [cytosol] + sulfite [cytosol] => 2 ferrocytochrome C [mitochondria] + 2 H+ [cytosol] + sulfate [cytosol]
   Genes: SUOX
   Evidence: PMID 17459792

506. MAR04871
   malonate [cytosol] + sulfate [mitochondria] <=> malonate [mitochondria] + sulfate [cytosol]
   Genes: SLC25A10
   Evidence: PMID 14598172, 10585886, 4424886, 4441366, 5099217, 8329439

507. MAR04872
   malonate [cytosol] + sulfite [mitochondria] <=> malonate [mitochondria] + sulfite [cytosol]
   Genes: SLC25A10
   Evidence: PMID 14598172, 10585886, 4424886, 4441366, 5099217, 8329439

508. MAR07770
   sulfate [cytosol] <=> sulfate [lysosome]

509. MAR09626
   sulfate [endoplasmic reticulum] <=> sulfate [cytosol]

510. Active Transport (MAR02304), EC 4.1.3.6
   ATP [cytosol] + H2O [cytosol] + sulfate [cytosol] => ADP [cytosol] + H+ [cytosol] + Pi [cytosol] + sulfate [extracellular]
   Evidence: PMID 15297262 Closed in the default model.

511. MAR07700
   3 Na+ [extracellular] + sulfate [extracellular] => 3 Na+ [cytosol] + sulfate [cytosol]
   Genes: SLC13A1 Closed in the default model.

512. Transport of 5-Hydroxyindoleacetate (MAR09059)
   sulfate [cytosol] + 5-hydroxyindoleacetate [extracellular] <=> 5-hydroxyindoleacetate [cytosol] + sulfate [extracellular]
   Genes: SLC4A1

513. MAR08736
   oxalate [cytosol] + 2 sulfate [extracellular] => oxalate [extracellular] + 2 sulfate [cytosol]
   Genes: SLC26A6

514. MAR07902
   2 HCO3- [cytosol] + oxalate [extracellular] => 2 HCO3- [extracellular] + oxalate [cytosol]
   Genes: SLC26A3 or SLC26A1 or SLC26A2 Closed in the default model.

515. MAR06531
   2 chloride [extracellular] + oxalate [cytosol] => 2 chloride [cytosol] + oxalate [extracellular]
   Genes: SLC26A6 Closed in the default model.

516. MAR06331
   oxalate [cytosol] + Pi [mitochondria] => oxalate [mitochondria] + Pi [cytosol]
   Genes: SLC25A10
   Evidence: PMID 14598172, 10585886, 4424886, 4441366, 5099217, 8329439

517. Transport of Quinolinic Acid (MAR09819)
   sulfate [cytosol] + quinolinate [extracellular] <=> quinolinate [cytosol] + sulfate [extracellular]
   Genes: SLC22A6

518. MAR09590
   2 H+ [extracellular] + sulfate [extracellular] => 2 H+ [cytosol] + sulfate [cytosol]
   Genes: SLC26A1 or SLC26A2 Closed in the default model.

519. Transport of L-Malate (MAR09030)
   malate [extracellular] <=> malate [cytosol]

520. MAR04862
   Pi [mitochondria] + succinate [cytosol] => Pi [cytosol] + succinate [mitochondria]
   Genes: SLC25A10
   Evidence: PMID 14598172, 10585886, 4424886, 4441366, 5099217, 8329439

521. MAR06987
   succinate [cytosol] <=> succinate [peroxisome]

522. Folate Transport by Oat1 (MAR09883)
   AKG [cytosol] + folate [extracellular] + Na+ [extracellular] => AKG [extracellular] + folate [cytosol] + Na+ [cytosol]
   Genes: SLC22A6 Closed in the default model.

523. Transport of Glutarate, Extracellular, Antiport (MAR11734)
   AKG [extracellular] + Glutarate [cytosol] => AKG [cytosol] + Glutarate [extracellular]
   Genes: SLC22A8 Closed in the default model.

524. Transport by Oat1/Oat3 into Extracellular Space (MAR11811)
   AKG [cytosol] + 5-hydroxytryptophol [extracellular] <=> 5-hydroxytryptophol [cytosol] + AKG [extracellular]
   Genes: SLC22A8 or SLC22A6
   Evidence: PMID 14737013

525. MAR07944
   estrone 3-sulfate [cytosol] <=> estrone 3-sulfate [endoplasmic reticulum]

526. Estrone-Sulphate Transport by ABCa11 (MAR09880)
   ATP [cytosol] + estrone 3-sulfate [cytosol] + H2O [cytosol] => ADP [cytosol] + estrone 3-sulfate [extracellular] + H+ [cytosol] + Pi [cytosol]
   Genes: ABCC11 Closed in the default model.

527. MAR06129
   estrone 3-sulfate [extracellular] + HCO3- [cytosol] => estrone 3-sulfate [cytosol] + HCO3- [extracellular]
   Genes: SLCO1A2 or SLCO4A1 or SLCO1B3 or SLCO1B1 or SLCO2B1 or SLCO1C1 or SLCO3A1 Closed in the default model.

528. MAR06130
   estrone 3-sulfate [extracellular] + glutathionyl-leukotriene C4 [cytosol] + HCO3- [cytosol] => estrone 3-sulfate [cytosol] + glutathionyl-leukotriene C4 [extracellular] + HCO3- [extracellular]
   Genes: SLCO1B1
   Evidence: PMID 14579113, 11076396 Closed in the default model.

529. MAR06131
   estrone 3-sulfate [extracellular] + HCO3- [cytosol] + S-glutathionyl-2-4-dinitrobenzene [cytosol] => estrone 3-sulfate [cytosol] + HCO3- [extracellular] + S-glutathionyl-2-4-dinitrobenzene [extracellular]
   Genes: SLCO1B1
   Evidence: PMID 14579113, 11076396 Closed in the default model.

530. MAR06132
   estrone 3-sulfate [extracellular] + HCO3- [cytosol] + S-glutathionyl-ethacrynic acid [cytosol] => estrone 3-sulfate [cytosol] + HCO3- [extracellular] + S-glutathionyl-ethacrynic acid [extracellular]
   Genes: SLCO1B1
   Evidence: PMID 14579113, 11076396 Closed in the default model.

531. MAR06248
   estrone 3-sulfate [extracellular] => estrone 3-sulfate [cytosol]
   Genes: SLCO2B1
   Evidence: PMID 12883891, 12856180, 11023036, 1554704, 18021224, 4553030, 793184, 8725559, 8781017, 12739169

532. MAR07946
   estrone 3-sulfate [extracellular] + 2 Na+ [extracellular] => estrone 3-sulfate [cytosol] + 2 Na+ [cytosol]
   Genes: SLC10A1 or SLC10A2 Closed in the default model.

533. Estrone-Sulphate Transport by ABCa8 (MAR09881)
   ATP [cytosol] + estrone 3-sulfate [extracellular] + H2O [cytosol] => ADP [cytosol] + estrone 3-sulfate [cytosol] + H+ [cytosol] + Pi [cytosol]
   Genes: ABCA8 Closed in the default model.

534. MAR06529
   chloride [extracellular] + 2 formate [cytosol] => chloride [cytosol] + 2 formate [extracellular]
   Genes: SLC26A4 Closed in the default model.

535. MAR06041
   (R)-3-hydroxybutanoate [cytosol] + formate [extracellular] => (R)-3-hydroxybutanoate [extracellular] + formate [cytosol]
   Genes: SLC16A8 or SLC16A6 or SLC16A7 or SLC16A3 or SLC16A1 or SLC16A4 or SLC16A5
   Evidence: PMID 12739169 Closed in the default model.

536. MAR08670
   2 chloride [extracellular] + formate [cytosol] => 2 chloride [cytosol] + formate [extracellular]
   Genes: SLC26A6 Closed in the default model.

537. MAR04944
   formate [cytosol] => formate [mitochondria]
   Genes: SLC19A1
   Evidence: PMID 11300510, 16171773, 18288723, 3768436, 911815 Closed in the default model.

538. MAR08871
   formate [cytosol] <=> formate [nucleus]

539. MAR04942
   formate [cytosol] <=> formate [endoplasmic reticulum]
   Genes: SLC19A1
   Evidence: PMID 11300510, 16171773, 18288723, 3768436, 911815

540. MAR05016
   (R)-3-hydroxybutanoate [cytosol] + H+ [cytosol] => (R)-3-hydroxybutanoate [mitochondria] + H+ [mitochondria]
   Genes: SLC16A1
   Evidence: PMID 12739169, 18305372

541. MAR05015
   (R)-3-hydroxybutanoate [mitochondria] + H+ [inner mitochondria] => (R)-3-hydroxybutanoate [cytosol] + H+ [mitochondria]

542. Transport of L-2-Aminoadipate (MAR09832)
   L-2-aminoadipate [extracellular] <=> L-2-aminoadipate [cytosol]

543. MAR05442
   ATP [cytosol] + GSH [cytosol] + H2O [cytosol] => ADP [cytosol] + GSH [extracellular] + H+ [cytosol] + Pi [cytosol]
   Genes: ABCC5

544. MAR06219
   GSH [cytosol] + HCO3- [cytosol] + LTD4 [extracellular] => GSH [extracellular] + HCO3- [extracellular] + LTD4 [cytosol]
   Genes: SLCO2A1
   Evidence: PMID 11076394, 11076396, 14579113 Closed in the default model.

545. MAR06251
   LTD4 [cytosol] <=> LTD4 [extracellular]
   Evidence: PMID 12883891, 12856180, 11023036, 1554704, 18021224, 4553030, 793184, 8725559, 8781017, 12739169

546. MAR06139
   glutathionyl-leukotriene C4 [cytosol] + HCO3- [cytosol] + LTD4 [extracellular] => glutathionyl-leukotriene C4 [extracellular] + HCO3- [extracellular] + LTD4 [cytosol]
   Genes: SLCO1B1
   Evidence: PMID 14579113, 11076396 Closed in the default model.

547. MAR08553
   LTD4 [cytosol] <=> LTD4 [endoplasmic reticulum]

548. MAR06140
   HCO3- [cytosol] + LTD4 [extracellular] + S-glutathionyl-2-4-dinitrobenzene [cytosol] => HCO3- [extracellular] + LTD4 [cytosol] + S-glutathionyl-2-4-dinitrobenzene [extracellular]
   Genes: SLCO1B1
   Evidence: PMID 14579113, 11076396 Closed in the default model.

549. MAR06141
   HCO3- [cytosol] + LTD4 [extracellular] + S-glutathionyl-ethacrynic acid [cytosol] => HCO3- [extracellular] + LTD4 [cytosol] + S-glutathionyl-ethacrynic acid [extracellular]
   Genes: SLCO1B1
   Evidence: PMID 14579113, 11076396 Closed in the default model.

550. MAR06223
   GSH [cytosol] + HCO3- [cytosol] + leukotriene F4 [extracellular] => GSH [extracellular] + HCO3- [extracellular] + leukotriene F4 [cytosol]
   Genes: SLCO2A1
   Evidence: PMID 11076394, 11076396, 14579113 Closed in the default model.

551. MAR06256
   leukotriene F4 [cytosol] => leukotriene F4 [extracellular]
   Genes: SLC22A10
   Evidence: PMID 12883891, 12856180, 11023036, 1554704, 18021224, 4553030, 793184, 8725559, 8781017, 12739169 Closed in the default model.

552. MAR06157
   glutathionyl-leukotriene C4 [cytosol] + HCO3- [cytosol] + leukotriene F4 [extracellular] => glutathionyl-leukotriene C4 [extracellular] + HCO3- [extracellular] + leukotriene F4 [cytosol]
   Genes: SLCO1B1
   Evidence: PMID 14579113, 11076396 Closed in the default model.

553. MAR06159
   HCO3- [cytosol] + leukotriene F4 [extracellular] + S-glutathionyl-ethacrynic acid [cytosol] => HCO3- [extracellular] + leukotriene F4 [cytosol] + S-glutathionyl-ethacrynic acid [extracellular]
   Genes: SLCO1B1
   Evidence: PMID 14579113, 11076396 Closed in the default model.

554. MAR06226
   GSH [cytosol] + HCO3- [cytosol] + prostaglandin B1 [extracellular] => GSH [extracellular] + HCO3- [extracellular] + prostaglandin B1 [cytosol]
   Genes: SLCO2A1
   Evidence: PMID 11076394, 11076396, 14579113 Closed in the default model.

555. MAR06261
   prostaglandin B1 [cytosol] => prostaglandin B1 [extracellular]
   Genes: SLC22A10
   Evidence: PMID 12883891, 12856180, 11023036, 1554704, 18021224, 4553030, 793184, 8725559, 8781017, 12739169 Closed in the default model.

556. MAR06169
   glutathionyl-leukotriene C4 [cytosol] + HCO3- [cytosol] + prostaglandin B1 [extracellular] => glutathionyl-leukotriene C4 [extracellular] + HCO3- [extracellular] + prostaglandin B1 [cytosol]
   Genes: SLCO1B1
   Evidence: PMID 14579113, 11076396 Closed in the default model.

557. MAR06170
   HCO3- [cytosol] + prostaglandin B1 [extracellular] + S-glutathionyl-2-4-dinitrobenzene [cytosol] => HCO3- [extracellular] + prostaglandin B1 [cytosol] + S-glutathionyl-2-4-dinitrobenzene [extracellular]
   Genes: SLCO1B1
   Evidence: PMID 14579113, 11076396 Closed in the default model.

558. MAR06171
   HCO3- [cytosol] + prostaglandin B1 [extracellular] + S-glutathionyl-ethacrynic acid [cytosol] => HCO3- [extracellular] + prostaglandin B1 [cytosol] + S-glutathionyl-ethacrynic acid [extracellular]
   Genes: SLCO1B1
   Evidence: PMID 14579113, 11076396 Closed in the default model.

559. MAR06228
   GSH [cytosol] + HCO3- [cytosol] + prostaglandin C1 [extracellular] => GSH [extracellular] + HCO3- [extracellular] + prostaglandin C1 [cytosol]
   Genes: SLCO2A1
   Evidence: PMID 11076394, 11076396, 14579113 Closed in the default model.

560. MAR06263
   prostaglandin C1 [cytosol] => prostaglandin C1 [extracellular]
   Genes: SLC22A10
   Evidence: PMID 12883891, 12856180, 11023036, 1554704, 18021224, 4553030, 793184, 8725559, 8781017, 12739169 Closed in the default model.

561. MAR06175
   glutathionyl-leukotriene C4 [cytosol] + HCO3- [cytosol] + prostaglandin C1 [extracellular] => glutathionyl-leukotriene C4 [extracellular] + HCO3- [extracellular] + prostaglandin C1 [cytosol]
   Genes: SLCO1B1
   Evidence: PMID 14579113, 11076396 Closed in the default model.

562. MAR06176
   HCO3- [cytosol] + prostaglandin C1 [extracellular] + S-glutathionyl-2-4-dinitrobenzene [cytosol] => HCO3- [extracellular] + prostaglandin C1 [cytosol] + S-glutathionyl-2-4-dinitrobenzene [extracellular]
   Genes: SLCO1B1
   Evidence: PMID 14579113, 11076396 Closed in the default model.

563. MAR06177
   HCO3- [cytosol] + prostaglandin C1 [extracellular] + S-glutathionyl-ethacrynic acid [cytosol] => HCO3- [extracellular] + prostaglandin C1 [cytosol] + S-glutathionyl-ethacrynic acid [extracellular]
   Genes: SLCO1B1
   Evidence: PMID 14579113, 11076396 Closed in the default model.

564. MAR06229
   GSH [cytosol] + HCO3- [cytosol] + prostaglandin C2 [extracellular] => GSH [extracellular] + HCO3- [extracellular] + prostaglandin C2 [cytosol]
   Genes: SLCO2A1
   Evidence: PMID 11076394, 11076396, 14579113 Closed in the default model.

565. MAR06264
   prostaglandin C2 [cytosol] => prostaglandin C2 [extracellular]
   Genes: SLC22A10
   Evidence: PMID 12883891, 12856180, 11023036, 1554704, 18021224, 4553030, 793184, 8725559, 8781017, 12739169 Closed in the default model.

566. MAR06178
   glutathionyl-leukotriene C4 [cytosol] + HCO3- [cytosol] + prostaglandin C2 [extracellular] => glutathionyl-leukotriene C4 [extracellular] + HCO3- [extracellular] + prostaglandin C2 [cytosol]
   Genes: SLCO1B1
   Evidence: PMID 14579113, 11076396 Closed in the default model.

567. MAR06179
   HCO3- [cytosol] + prostaglandin C2 [extracellular] + S-glutathionyl-2-4-dinitrobenzene [cytosol] => HCO3- [extracellular] + prostaglandin C2 [cytosol] + S-glutathionyl-2-4-dinitrobenzene [extracellular]
   Genes: SLCO1B1
   Evidence: PMID 14579113, 11076396 Closed in the default model.

568. MAR06180
   HCO3- [cytosol] + prostaglandin C2 [extracellular] + S-glutathionyl-ethacrynic acid [cytosol] => HCO3- [extracellular] + prostaglandin C2 [cytosol] + S-glutathionyl-ethacrynic acid [extracellular]
   Genes: SLCO1B1
   Evidence: PMID 14579113, 11076396 Closed in the default model.

569. MAR06230
   GSH [cytosol] + HCO3- [cytosol] + prostaglandin D1 [extracellular] => GSH [extracellular] + HCO3- [extracellular] + prostaglandin D1 [cytosol]
   Genes: SLCO2A1
   Evidence: PMID 11076394, 11076396, 14579113 Closed in the default model.

570. MAR06265
   prostaglandin D1 [cytosol] => prostaglandin D1 [extracellular]
   Genes: SLC22A10
   Evidence: PMID 12883891, 12856180, 11023036, 1554704, 18021224, 4553030, 793184, 8725559, 8781017, 12739169 Closed in the default model.

571. MAR06181
   glutathionyl-leukotriene C4 [cytosol] + HCO3- [cytosol] + prostaglandin D1 [extracellular] => glutathionyl-leukotriene C4 [extracellular] + HCO3- [extracellular] + prostaglandin D1 [cytosol]
   Genes: SLCO1B1
   Evidence: PMID 14579113, 11076396 Closed in the default model.

572. MAR06182
   HCO3- [cytosol] + prostaglandin D1 [extracellular] + S-glutathionyl-2-4-dinitrobenzene [cytosol] => HCO3- [extracellular] + prostaglandin D1 [cytosol] + S-glutathionyl-2-4-dinitrobenzene [extracellular]
   Genes: SLCO1B1
   Evidence: PMID 14579113, 11076396 Closed in the default model.

573. MAR06183
   HCO3- [cytosol] + prostaglandin D1 [extracellular] + S-glutathionyl-ethacrynic acid [cytosol] => HCO3- [extracellular] + prostaglandin D1 [cytosol] + S-glutathionyl-ethacrynic acid [extracellular]
   Genes: SLCO1B1
   Evidence: PMID 14579113, 11076396 Closed in the default model.

574. MAR06232
   GSH [cytosol] + HCO3- [cytosol] + prostaglandin D3 [extracellular] => GSH [extracellular] + HCO3- [extracellular] + prostaglandin D3 [cytosol]
   Genes: SLCO2A1
   Evidence: PMID 11076394, 11076396, 14579113 Closed in the default model.

575. MAR06267
   prostaglandin D3 [cytosol] => prostaglandin D3 [extracellular]
   Genes: SLC22A10
   Evidence: PMID 12883891, 12856180, 11023036, 1554704, 18021224, 4553030, 793184, 8725559, 8781017, 12739169 Closed in the default model.

576. MAR06187
   glutathionyl-leukotriene C4 [cytosol] + HCO3- [cytosol] + prostaglandin D3 [extracellular] => glutathionyl-leukotriene C4 [extracellular] + HCO3- [extracellular] + prostaglandin D3 [cytosol]
   Genes: SLCO1B1
   Evidence: PMID 14579113, 11076396 Closed in the default model.

577. MAR06188
   HCO3- [cytosol] + prostaglandin D3 [extracellular] + S-glutathionyl-2-4-dinitrobenzene [cytosol] => HCO3- [extracellular] + prostaglandin D3 [cytosol] + S-glutathionyl-2-4-dinitrobenzene [extracellular]
   Genes: SLCO1B1
   Evidence: PMID 14579113, 11076396 Closed in the default model.

578. MAR06189
   HCO3- [cytosol] + prostaglandin D3 [extracellular] + S-glutathionyl-ethacrynic acid [cytosol] => HCO3- [extracellular] + prostaglandin D3 [cytosol] + S-glutathionyl-ethacrynic acid [extracellular]
   Genes: SLCO1B1
   Evidence: PMID 14579113, 11076396 Closed in the default model.

579. MAR06235
   GSH [cytosol] + HCO3- [cytosol] + prostaglandin F1alpha [extracellular] => GSH [extracellular] + HCO3- [extracellular] + prostaglandin F1alpha [cytosol]
   Genes: SLCO2A1
   Evidence: PMID 11076394, 11076396, 14579113 Closed in the default model.

580. MAR06270
   prostaglandin F1alpha [cytosol] => prostaglandin F1alpha [extracellular]
   Genes: SLC22A10
   Evidence: PMID 12883891, 12856180, 11023036, 1554704, 18021224, 4553030, 793184, 8725559, 8781017, 12739169 Closed in the default model.

581. MAR06196
   glutathionyl-leukotriene C4 [cytosol] + HCO3- [cytosol] + prostaglandin F1alpha [extracellular] => glutathionyl-leukotriene C4 [extracellular] + HCO3- [extracellular] + prostaglandin F1alpha [cytosol]
   Genes: SLCO1B1
   Evidence: PMID 14579113, 11076396 Closed in the default model.

582. MAR06198
   HCO3- [cytosol] + prostaglandin F1alpha [extracellular] + S-glutathionyl-ethacrynic acid [cytosol] => HCO3- [extracellular] + prostaglandin F1alpha [cytosol] + S-glutathionyl-ethacrynic acid [extracellular]
   Genes: SLCO1B1
   Evidence: PMID 14579113, 11076396 Closed in the default model.

583. MAR06237
   GSH [cytosol] + HCO3- [cytosol] + prostaglandin F2beta [extracellular] => GSH [extracellular] + HCO3- [extracellular] + prostaglandin F2beta [cytosol]
   Genes: SLCO2A1
   Evidence: PMID 11076394, 11076396, 14579113 Closed in the default model.

584. MAR06271
   prostaglandin F2beta [cytosol] => prostaglandin F2beta [extracellular]
   Genes: SLC22A10
   Evidence: PMID 12883891, 12856180, 11023036, 1554704, 18021224, 4553030, 793184, 8725559, 8781017, 12739169 Closed in the default model.

585. MAR06202
   glutathionyl-leukotriene C4 [cytosol] + HCO3- [cytosol] + prostaglandin F2beta [extracellular] => glutathionyl-leukotriene C4 [extracellular] + HCO3- [extracellular] + prostaglandin F2beta [cytosol]
   Genes: SLCO1B1
   Evidence: PMID 14579113, 11076396 Closed in the default model.

586. MAR06203
   HCO3- [cytosol] + prostaglandin F2beta [extracellular] + S-glutathionyl-2-4-dinitrobenzene [cytosol] => HCO3- [extracellular] + prostaglandin F2beta [cytosol] + S-glutathionyl-2-4-dinitrobenzene [extracellular]
   Genes: SLCO1B1
   Evidence: PMID 14579113, 11076396 Closed in the default model.

587. MAR06204
   HCO3- [cytosol] + prostaglandin F2beta [extracellular] + S-glutathionyl-ethacrynic acid [cytosol] => HCO3- [extracellular] + prostaglandin F2beta [cytosol] + S-glutathionyl-ethacrynic acid [extracellular]
   Genes: SLCO1B1
   Evidence: PMID 14579113, 11076396 Closed in the default model.

588. MAR06239
   GSH [cytosol] + HCO3- [cytosol] + prostaglandin H2 [extracellular] => GSH [extracellular] + HCO3- [extracellular] + prostaglandin H2 [cytosol]
   Genes: SLCO2A1
   Evidence: PMID 11076394, 11076396, 14579113 Closed in the default model.

589. MAR06273
   prostaglandin H2 [cytosol] => prostaglandin H2 [extracellular]
   Genes: SLC22A10
   Evidence: PMID 12883891, 12856180, 11023036, 1554704, 18021224, 4553030, 793184, 8725559, 8781017, 12739169 Closed in the default model.

590. MAR06208
   glutathionyl-leukotriene C4 [cytosol] + HCO3- [cytosol] + prostaglandin H2 [extracellular] => glutathionyl-leukotriene C4 [extracellular] + HCO3- [extracellular] + prostaglandin H2 [cytosol]
   Genes: SLCO1B1
   Evidence: PMID 14579113, 11076396 Closed in the default model.

591. MAR01311
   prostaglandin H2 [cytosol] => prostaglandin H2 [endoplasmic reticulum] Closed in the default model.

592. MAR06209
   HCO3- [cytosol] + prostaglandin H2 [extracellular] + S-glutathionyl-2-4-dinitrobenzene [cytosol] => HCO3- [extracellular] + prostaglandin H2 [cytosol] + S-glutathionyl-2-4-dinitrobenzene [extracellular]
   Genes: SLCO1B1
   Evidence: PMID 14579113, 11076396 Closed in the default model.

593. MAR06210
   HCO3- [cytosol] + prostaglandin H2 [extracellular] + S-glutathionyl-ethacrynic acid [cytosol] => HCO3- [extracellular] + prostaglandin H2 [cytosol] + S-glutathionyl-ethacrynic acid [extracellular]
   Genes: SLCO1B1
   Evidence: PMID 14579113, 11076396 Closed in the default model.

594. MAR08936
   HCO3- [cytosol] + prostaglandin H2 [extracellular] => HCO3- [extracellular] + prostaglandin H2 [cytosol]
   Genes: SLCO2A1 Closed in the default model.

595. MAR06240
   GSH [cytosol] + HCO3- [cytosol] + prostaglandin I2 [extracellular] => GSH [extracellular] + HCO3- [extracellular] + prostaglandin I2 [cytosol]
   Genes: SLCO2A1
   Evidence: PMID 11076394, 11076396, 14579113 Closed in the default model.

596. MAR06274
   prostaglandin I2 [cytosol] => prostaglandin I2 [extracellular]
   Genes: SLC22A10
   Evidence: PMID 12883891, 12856180, 11023036, 1554704, 18021224, 4553030, 793184, 8725559, 8781017, 12739169 Closed in the default model.

597. MAR06211
   glutathionyl-leukotriene C4 [cytosol] + HCO3- [cytosol] + prostaglandin I2 [extracellular] => glutathionyl-leukotriene C4 [extracellular] + HCO3- [extracellular] + prostaglandin I2 [cytosol]
   Genes: SLCO1B1
   Evidence: PMID 14579113, 11076396 Closed in the default model.

598. MAR01309
   prostaglandin I2 [cytosol] => prostaglandin I2 [endoplasmic reticulum] Closed in the default model.

599. Formation of Prostaglandin I2 (MAR10395)
   prostaglandin I2 => 15-Keto-Prostaglandin F2A  (cytosol)
   Evidence: PMID 21962087 Closed in the default model.

600. MAR06212
   HCO3- [cytosol] + prostaglandin I2 [extracellular] + S-glutathionyl-2-4-dinitrobenzene [cytosol] => HCO3- [extracellular] + prostaglandin I2 [cytosol] + S-glutathionyl-2-4-dinitrobenzene [extracellular]
   Genes: SLCO1B1
   Evidence: PMID 14579113, 11076396 Closed in the default model.

601. MAR06213
   HCO3- [cytosol] + prostaglandin I2 [extracellular] + S-glutathionyl-ethacrynic acid [cytosol] => HCO3- [extracellular] + prostaglandin I2 [cytosol] + S-glutathionyl-ethacrynic acid [extracellular]
   Genes: SLCO1B1
   Evidence: PMID 14579113, 11076396 Closed in the default model.

602. MAR08937
   HCO3- [cytosol] + prostaglandin I2 [extracellular] => HCO3- [extracellular] + prostaglandin I2 [cytosol] Closed in the default model.

603. MAR04940
   GSH [cytosol] + Pi [mitochondria] => GSH [mitochondria] + Pi [cytosol]
   Genes: SLC25A10
   Evidence: PMID 15845418, 16600197, 9639574

604. MAR09014
   GSH [cytosol] => GSH [peroxisome]

605. MAR01035
   GSH [cytosol] <=> GSH [endoplasmic reticulum]

606. Utilized Transport (MAR02382), EC 1.8.1.9
   GSH [cytosol] => GSH [extracellular]
   Evidence: PMID 15845416 Closed in the default model.

607. Transport of Folate (MAR06893)
   folate [extracellular] + H+ [extracellular] => folate [cytosol] + H+ [cytosol]
   Genes: SLC46A1
   Evidence: PMID 19762432 Closed in the default model.

608. Folate Transport by OATP (MAR09885)
   folate [extracellular] + HCO3- [cytosol] => folate [cytosol] + HCO3- [extracellular]
   Genes: SLCO1A2 or SLCO1B1 Closed in the default model.

609. MAR07686
   hydroxide [cytosol] + thiamin-P [extracellular] => hydroxide [extracellular] + thiamin-P [cytosol]
   Genes: SLC19A1
   Evidence: PMID 9602167 Closed in the default model.

610. MAR07683
   5-methyl-THF [cytosol] + hydroxide [extracellular] => 5-methyl-THF [extracellular] + hydroxide [cytosol]
   Genes: SLC19A1
   Evidence: PMID 9602167 Closed in the default model.

611. 5-Methyltetrahydrofolate Transport via Anion Exchange (MAR00053)
   5-methyl-THF [extracellular] + H2O [cytosol] <=> 5-methyl-THF [cytosol] + H2O [extracellular]
   Genes: SLC19A1
   Evidence: PMID 11375437, 14770311

612. MAR03916
   5-methyl-THF [cytosol] => 5-methyl-THF [extracellular]
   Genes: FOLR1 or FOLR3 Closed in the default model.

613. Hydroxyprogesterone Transport, Antiport (MAR11647)
   20alpha-hydroxy-4-pregnen-3-one [extracellular] + hydroxide [cytosol] => 20alpha-hydroxy-4-pregnen-3-one [cytosol] + hydroxide [extracellular]
   Genes: SLC19A1
   Evidence: PMID 17687501 Closed in the default model.

614. MAR07977
   20alpha-hydroxy-4-pregnen-3-one [cytosol] <=> 20alpha-hydroxy-4-pregnen-3-one [extracellular]

615. Hydroxyprogesterone Transport, Active (MAR11573)
   20alpha-hydroxy-4-pregnen-3-one [extracellular] + ATP [cytosol] + H2O [cytosol] + Na+ [extracellular] => 20alpha-hydroxy-4-pregnen-3-one [cytosol] + ADP [cytosol] + H+ [cytosol] + Na+ [cytosol] + Pi [cytosol]
   Evidence: PMID 14980004 Closed in the default model.